Pathway: Biosynthesis of nucleotide sugars - Nitratiruptor sp. SB155-2
KEGG pathway nis01250
Organism: Nitratiruptor sp. SB155-2 (Prokaryotes > Bacteria > Campylobacterota > Nitratiruptor)
Projected from a reference pathway through KEGG orthologs, so not all of it need apply to this organism.
Class: Pathway map

UDP-MurNAc biosynthesis, Fru-6P => UDP-MurNAc (module M00995, complete in this genome)
Step 1: D-Fructose 6-phosphate => D-Glucosamine 6-phosphate. L-Glutamine + D-Fructose 6-phosphate <=> L-Glutamate + D-Glucosamine 6-phosphate (R00768, EC 2.6.1.16). Catalysed by glutamine---fructose-6-phosphate transaminase (isomerizing): glmS (NIS_0647).
Step 2: D-Glucosamine 6-phosphate => alpha-D-Glucosamine 1-phosphate. alpha-D-Glucosamine 1-phosphate <=> D-Glucosamine 6-phosphate (R02060, EC 5.4.2.10). Catalysed by phosphoglucosamine mutase: glmM (NIS_0106).
Step 3: alpha-D-Glucosamine 1-phosphate => N-Acetyl-alpha-D-glucosamine 1-phosphate. Acetyl-CoA + alpha-D-Glucosamine 1-phosphate <=> CoA + N-Acetyl-alpha-D-glucosamine 1-phosphate (R05332, EC 2.3.1.157). Catalysed by bifunctional UDP-N-acetylglucosamine pyrophosphorylase / glucosamine-1-phosphate N-acetyltransferase: glmU (NIS_1103).
Step 4: N-Acetyl-alpha-D-glucosamine 1-phosphate => UDP-N-acetyl-alpha-D-glucosamine. UTP + N-Acetyl-alpha-D-glucosamine 1-phosphate <=> Diphosphate + UDP-N-acetyl-alpha-D-glucosamine (R00416, EC 2.7.7.23). Catalysed by bifunctional UDP-N-acetylglucosamine pyrophosphorylase / glucosamine-1-phosphate N-acetyltransferase: glmU.
Step 5: UDP-N-acetyl-alpha-D-glucosamine => UDP-N-acetyl-3-(1-carboxyvinyl)-D-glucosamine. Phosphoenolpyruvate + UDP-N-acetyl-alpha-D-glucosamine <=> UDP-N-acetyl-3-(1-carboxyvinyl)-D-glucosamine + Orthophosphate (R00660, EC 2.5.1.7). Catalysed by UDP-N-acetylglucosamine 1-carboxyvinyltransferase: murA (NIS_0957).
Step 6: UDP-N-acetyl-3-(1-carboxyvinyl)-D-glucosamine => UDP-N-acetylmuramate. UDP-N-acetylmuramate + NAD+ <=> UDP-N-acetyl-3-(1-carboxyvinyl)-D-glucosamine + NADH + H+ (R03191, EC 1.3.1.98). Catalysed by UDP-N-acetylmuramate dehydrogenase: NIS_1661. Alternatively: UDP-N-acetylmuramate + NADP+ <=> UDP-N-acetyl-3-(1-carboxyvinyl)-D-glucosamine + NADPH + H+ (R03192, EC 1.3.1.98). Catalysed by UDP-N-acetylmuramate dehydrogenase: NIS_1661.

ADP-LDmanHep biosynthesis, sedoheptulose-7P => ADP-LDmanHep (module M00064, complete in this genome)
Step 1: Sedoheptulose 7-phosphate <=> D-glycero-beta-D-manno-Heptose 7-phosphate (R05645, EC 5.3.1.28). Catalysed by D-sedoheptulose 7-phosphate isomerase: NIS_1447.
Step 2: D-glycero-beta-D-manno-Heptose 7-phosphate => D-glycero-beta-D-manno-Heptose 1,7-bisphosphate. ATP + D-glycero-beta-D-manno-Heptose 7-phosphate <=> ADP + D-glycero-beta-D-manno-Heptose 1,7-bisphosphate (R05646, EC 2.7.1.167). Catalysed by D-beta-D-heptose 7-phosphate kinase / D-beta-D-heptose 1-phosphate adenosyltransferase: NIS_1448.
Step 3: D-glycero-beta-D-manno-Heptose 1,7-bisphosphate => D-glycero-beta-D-manno-Heptose 1-phosphate. D-glycero-beta-D-manno-Heptose 1,7-bisphosphate + H2O <=> D-glycero-beta-D-manno-Heptose 1-phosphate + Orthophosphate (R05647, EC 3.1.3.82). Catalysed by D-glycero-D-manno-heptose 1,7-bisphosphate phosphatase: NIS_1450.
Step 4: D-glycero-beta-D-manno-Heptose 1-phosphate => ADP-D-glycero-beta-D-manno-heptose. ATP + D-glycero-beta-D-manno-Heptose 1-phosphate <=> Diphosphate + ADP-D-glycero-beta-D-manno-heptose (R05644, EC 2.7.7.70). Catalysed by D-beta-D-heptose 7-phosphate kinase / D-beta-D-heptose 1-phosphate adenosyltransferase: NIS_1448.
Step 5: ADP-D-glycero-beta-D-manno-heptose <=> ADP-L-glycero-beta-D-manno-heptose (R05176, EC 5.1.3.20). Catalysed by ADP-L-glycero-D-manno-heptose 6-epimerase: NIS_1449.

CMP-KDO biosynthesis, ribulose-5P => CMP-KDO (module M00063, complete in this genome)
Step 1: D-Ribulose 5-phosphate => D-Arabinose 5-phosphate. D-Arabinose 5-phosphate <=> D-Ribulose 5-phosphate (R01530, EC 5.3.1.13). Catalysed by arabinose-5-phosphate isomerase: NIS_0063.
Step 2: D-Arabinose 5-phosphate => 3-Deoxy-D-manno-octulosonate 8-phosphate. 3-Deoxy-D-manno-octulosonate 8-phosphate + Orthophosphate <=> Phosphoenolpyruvate + D-Arabinose 5-phosphate + H2O (R03254, EC 2.5.1.55). Catalysed by 2-dehydro-3-deoxyphosphooctonate aldolase (KDO 8-P synthase): kdsA (NIS_1364).
Step 3: 3-Deoxy-D-manno-octulosonate 8-phosphate => 3-Deoxy-D-manno-octulosonate. 3-Deoxy-D-manno-octulosonate 8-phosphate + H2O <=> 3-Deoxy-D-manno-octulosonate + Orthophosphate (R03350, EC 3.1.3.45). Catalysed by 3-deoxy-D-manno-octulosonate 8-phosphate phosphatase (KDO 8-P phosphatase): NIS_0778.
Step 4: 3-Deoxy-D-manno-octulosonate => CMP-3-deoxy-D-manno-octulosonate. CTP + 3-Deoxy-D-manno-octulosonate <=> Diphosphate + CMP-3-deoxy-D-manno-octulosonate (R03351, EC 2.7.7.38). Catalysed by 3-deoxy-manno-octulosonate cytidylyltransferase (CMP-KDO synthetase): kdsB (NIS_0993).

GDP-6-deoxy-Tal biosynthesis, GDP-Man => GDP-6-deoxy-Tal (module M01019, complete in this genome)
Step 1: GDP-mannose => GDP-4-dehydro-6-deoxy-D-mannose. GDP-mannose <=> GDP-4-dehydro-6-deoxy-D-mannose + H2O (R00888, EC 4.2.1.47). Catalysed by GDPmannose 4,6-dehydratase: gmd (NIS_1386).
Step 2: GDP-4-dehydro-6-deoxy-D-mannose => GDP-6-deoxy-D-talose. GDP-6-deoxy-D-talose + NAD+ <=> GDP-4-dehydro-6-deoxy-D-mannose + NADH + H+ (R03396, EC 1.1.1.135). Catalysed by GDP-6-deoxy-D-talose 4-dehydrogenase: NIS_1385. Alternatively: GDP-6-deoxy-D-talose + NADP+ <=> GDP-4-dehydro-6-deoxy-D-mannose + NADPH + H+ (R03398, EC 1.1.1.135). Catalysed by GDP-6-deoxy-D-talose 4-dehydrogenase: NIS_1385.

UDP-GlcA/GalA biosynthesis, UDP-Glc => UDP-GlcA => UDP-GalA (module M00999, complete in this genome)
Step 1: UDP-glucose => UDP-glucuronate. UDP-glucose + H2O + 2 NAD+ <=> UDP-glucuronate + 2 NADH + 2 H+ (R00286, EC 1.1.1.22). Catalysed by UDPglucose 6-dehydrogenase: NIS_0741.
Step 2: UDP-glucuronate <=> UDP-D-galacturonate (R01385, EC 5.1.3.6). Catalysed by UDP-glucuronate 4-epimerase: NIS_1416.

GDP-D-Rha4N biosynthesis, Fru-6P => GDP-D-Rha4N (module M01006, partly present)
Step 1: D-Fructose 6-phosphate <=> D-Mannose 6-phosphate. Reaction R00772. No gene is listed for this step.
Step 2: D-Mannose 6-phosphate <=> D-Mannose 1-phosphate (R01818, EC 5.4.2.8). Catalysed by phosphomannomutase / phosphoglucomutase: NIS_1428.
Step 3: D-Mannose 1-phosphate => GDP-mannose. GTP + D-Mannose 1-phosphate <=> Diphosphate + GDP-mannose (R00885, EC 2.7.7.13). Catalysed by mannose-1-phosphate guanylyltransferase: NIS_0195, NIS_1380.
Step 4: GDP-mannose => GDP-4-dehydro-6-deoxy-D-mannose. Reaction R00888 (gmd), as in step 1 of module M01019.
Step 5: GDP-4-dehydro-6-deoxy-D-mannose => GDP-4-amino-4,6-dideoxy-alpha-D-mannose. Reaction R10460. No gene is listed for this step.

UDP-Glc biosynthesis, Glc => UDP-Glc (module M00549, partly present)
Step 1: alpha-D-Glucose => alpha-D-Glucose 6-phosphate. Reaction R01786 or R02189. No gene is listed for this step.
Step 2: alpha-D-Glucose 6-phosphate => D-Glucose 1-phosphate. D-Glucose 1-phosphate <=> alpha-D-Glucose 6-phosphate (R00959, EC 5.4.2.2). Catalysed by phosphoglucomutase: pgm (NIS_0946); phosphomannomutase / phosphoglucomutase: NIS_1428.
Step 3: D-Glucose 1-phosphate => UDP-glucose. UTP + D-Glucose 1-phosphate <=> Diphosphate + UDP-glucose (R00289, EC 2.7.7.9). Catalysed by UTP--glucose-1-phosphate uridylyltransferase: NIS_0555.

GDP-DDmanHep biosynthesis, sedoheptulose-7P => GDP-DDmanHep (module M01028, partly present)
Step 1: Sedoheptulose 7-phosphate <=> D-glycero-alpha-D-manno-Heptose 7-phosphate (R09769, EC 5.3.1.28). Catalysed by D-sedoheptulose 7-phosphate isomerase: NIS_1447.
Step 2: D-glycero-alpha-D-manno-Heptose 7-phosphate => D-glycero-alpha-D-manno-Heptose 1,7-bisphosphate. Reaction R09770. No gene is listed for this step.
Step 3: D-glycero-alpha-D-manno-Heptose 1,7-bisphosphate => D-glycero-alpha-D-manno-Heptose 1-phosphate. D-glycero-alpha-D-manno-Heptose 1,7-bisphosphate + H2O <=> D-glycero-alpha-D-manno-Heptose 1-phosphate + Orthophosphate (R09771, EC 3.1.3.83). Catalysed by D-glycero-D-manno-heptose 1,7-bisphosphate phosphatase: NIS_1450.
Step 4: D-glycero-alpha-D-manno-Heptose 1-phosphate => GDP-D-glycero-alpha-D-manno-heptose. Reaction R09772. No gene is listed for this step.

UDP-GalNAcA biosynthesis, UDP-GlcNAc => UDP-GalNAcA (module M01036, partly present)
Step 1: UDP-N-acetyl-alpha-D-glucosamine => UDP-N-acetyl-2-amino-2-deoxy-D-glucuronate. UDP-N-acetyl-alpha-D-glucosamine + 2 NAD+ + H2O <=> UDP-N-acetyl-2-amino-2-deoxy-D-glucuronate + 2 NADH + 2 H+ (R00421, EC 1.1.1.136). Catalysed by UDP-N-acetyl-D-glucosamine/UDP-N-acetyl-D-galactosamine dehydrogenase: NIS_0283, NIS_1260.
Step 2: UDP-N-acetyl-2-amino-2-deoxy-D-glucuronate <=> UDP-N-acetyl-D-galactosaminuronic acid. Reaction R08706. No gene is listed for this step.
Step 3: From the substrate of step 1: UDP-N-acetyl-alpha-D-glucosamine <=> UDP-N-acetyl-D-galactosamine. Reaction R00418. No gene is listed for this step.
Step 4: UDP-N-acetyl-D-galactosamine => UDP-N-acetyl-D-galactosaminuronic acid. UDP-N-acetyl-D-galactosamine + 2 NAD+ + H2O <=> UDP-N-acetyl-D-galactosaminuronic acid + 2 NADH + 2 H+ (R06894, EC 1.1.1.-). Catalysed by UDP-N-acetyl-D-glucosamine/UDP-N-acetyl-D-galactosamine dehydrogenase: NIS_0283, NIS_1260.

UDP-BacNAc4NAc biosynthesis, UDP-GlcNAc => UDP-BacNAc4NAc (module M01010, partly present)
Step 1: UDP-N-acetyl-alpha-D-glucosamine => UDP-2-acetamido-4-dehydro-2,6-dideoxyglucose. UDP-N-acetyl-alpha-D-glucosamine <=> UDP-2-acetamido-4-dehydro-2,6-dideoxyglucose + H2O (R10266, EC 4.2.1.135). Catalysed by UDP-N-acetylglucosamine 4,6-dehydratase: NIS_1247.
Step 2: UDP-2-acetamido-4-dehydro-2,6-dideoxyglucose => UDP-2-acetamido-4-amino-2,4,6-trideoxy-alpha-D-glucose. UDP-2-acetamido-4-amino-2,4,6-trideoxy-alpha-D-glucose + 2-Oxoglutarate <=> UDP-2-acetamido-4-dehydro-2,6-dideoxyglucose + L-Glutamate (R04529, EC 2.6.1.34). Catalysed by UDP-N-acetylbacillosamine transaminase: NIS_1248.
Step 3: UDP-2-acetamido-4-amino-2,4,6-trideoxy-alpha-D-glucose => UDP-N,N'-diacetylbacillosamine. Reaction R10099. No gene is listed for this step.

Further reactions
UDP-2-acetamido-2,6-dideoxy-beta-L-arabino-hexos-4-ulose => UDP-4-amino-4,6-dideoxy-N-acetyl-beta-L-altrosamine. UDP-4-amino-4,6-dideoxy-N-acetyl-beta-L-altrosamine + 2-Oxoglutarate <=> UDP-2-acetamido-2,6-dideoxy-beta-L-arabino-hexos-4-ulose + L-Glutamate (R09825, EC 2.6.1.92). Catalysed by UDP-4-amino-4,6-dideoxy-L-N-acetyl-beta-L-altrosamine transaminase: NIS_1650.
CDP-4-dehydro-6-deoxy-D-glucose => CDP-4-dehydro-3,6-dideoxy-D-glucose. CDP-4-dehydro-3,6-dideoxy-D-glucose + NAD+ + H2O <=> CDP-4-dehydro-6-deoxy-D-glucose + NADH + H+ (R03391, EC 1.17.1.1). Catalysed by CDP-4-dehydro-6-deoxyglucose reductase, E3: NIS_0087.
CDP-4-dehydro-6-deoxy-D-glucose => CDP-4-dehydro-3,6-dideoxy-D-glucose. CDP-4-dehydro-3,6-dideoxy-D-glucose + NADP+ + H2O <=> CDP-4-dehydro-6-deoxy-D-glucose + NADPH + H+ (R03392, EC 1.17.1.1). Catalysed by CDP-4-dehydro-6-deoxyglucose reductase, E3: NIS_0087.
UDP-2-acetamido-2-deoxy-alpha-D-ribo-hex-3-uluronate => UDP-2-acetamido-3-amino-2,3-dideoxy-alpha-D-glucuronate. UDP-2-acetamido-2-deoxy-alpha-D-ribo-hex-3-uluronate + L-Glutamate <=> UDP-2-acetamido-3-amino-2,3-dideoxy-alpha-D-glucuronate + 2-Oxoglutarate (R10141, EC 2.6.1.98). Catalysed by UDP-2-acetamido-2-deoxy-ribo-hexuluronate aminotransferase: NIS_1315.
alpha-D-Galactose 1-phosphate => UDP-alpha-D-galactose. UDP-glucose + alpha-D-Galactose 1-phosphate <=> D-Glucose 1-phosphate + UDP-alpha-D-galactose (R00955, EC 2.7.7.12). Catalysed by UDPglucose--hexose-1-phosphate uridylyltransferase: galT (NIS_0939).
UDP-N-acetyl-alpha-D-glucosamine <=> UDP-N-acetyl-D-mannosamine (R00420, EC 5.1.3.14). Catalysed by UDP-N-acetylglucosamine 2-epimerase (non-hydrolysing): wecB (NIS_1259).
GDP-mannose => GDP-D-mannuronate. GDP-mannose + H2O + 2 NAD+ <=> GDP-D-mannuronate + 2 NADH + 2 H+ (R00880, EC 1.1.1.132). Catalysed by GDP-mannose 6-dehydrogenase: NIS_0191.
alpha-D-Glucose 6-phosphate <=> D-Fructose 6-phosphate (R13199, EC 5.3.1.9). Catalysed by glucose-6-phosphate isomerase: NIS_0945.

Modules complete in this genome
CMP-KDO biosynthesis, ribulose-5P => CMP-KDO (M00063)
ADP-LDmanHep biosynthesis, sedoheptulose-7P => ADP-LDmanHep (M00064)
UDP-GlcNAc biosynthesis, prokaryotes, Fru-6P => UDP-GlcNAc (M00909)
UDP-MurNAc biosynthesis, Fru-6P => UDP-MurNAc (M00995)
UDP-GlcA/GalA biosynthesis, UDP-Glc => UDP-GlcA => UDP-GalA (M00999)
GDP-6-deoxy-Tal biosynthesis, GDP-Man => GDP-6-deoxy-Tal (M01019)
